Pyruvate metabolism in an organism or community that the file does not name
Subsystem of NT5001 (franciscozorrilla/melanie_screen_GEMs), a genome-scale metabolic model of an organism or community that the file does not name. It holds 14 reactions and 17 genes.
The model file names no subsystems; reactions are grouped by the subsystem or pathway that their identifiers have in BiGG, VMH, KEGG or MetaCyc, so a group may be only a fragment of its pathway.

1. Acetate kinase, EC 2.7.2.15
   Acetate + ATP ⇌ Acetyl phosphate + ADP  (cytosol)
   Genes: NZ_AP025240_1_2775 or NZ_AP025240_1_569

2. Phosphotransacetylase, EC 2.3.1.8
   Acetyl-CoA + Phosphate ⇌ Acetyl phosphate + CoA  (cytosol)
   Genes: NZ_AP025240_1_1445 or NZ_AP025240_1_568

3. Aldose reductase (acetol)
   Acetol + H+ + NADPH → (S)-Propane-1,2-diol + NADP+  (cytosol)

4. D-Lactaldehyde NAD+ oxidoreductase (glutathione-formylating)
   Reduced glutathione + D-Lactaldehyde + NAD+ ⇌ H+ + (R)-S-Lactoylglutathione + NADH  (cytosol)
   Genes: NZ_AP025240_1_3698

5. D-lactate dehydrogenase, EC 1.1.1.28
   D-Lactate + NAD+ ⇌ H+ + NADH + Pyruvate  (cytosol)
   Genes: NZ_AP025240_1_2491

6. Pyruvate formate lyase, EC 2.3.1.54
   CoA + Pyruvate → Acetyl-CoA + Formate  (cytosol)
   Genes: NZ_AP025240_1_2814 or NZ_AP025240_1_2815 or (NZ_AP025240_1_1553 and NZ_AP025240_1_1554) or (NZ_AP025240_1_2814 and NZ_AP025240_1_2815)

7. Acetaldehyde dehydrogenase (acetylating), EC 1.2.1.10
   Acetaldehyde + CoA + NAD+ ⇌ Acetyl-CoA + H+ + NADH  (cytosol)
   Genes: NZ_AP025240_1_3144 or NZ_AP025240_1_3493

8. Acetaldehyde dehydrogenase
   Acetyl-CoA + 2 H+ + 2 NADH → CoA + Ethanol + 2 NAD+  (cytosol)
   Genes: NZ_AP025240_1_3493

9. Alcohol dehydrogenase (ethanol), EC 1.1.1.71
   Ethanol + NAD+ ⇌ Acetaldehyde + H+ + NADH  (cytosol)
   Genes: NZ_AP025240_1_3493

10. Alcohol dehydrogenase  reverse rxn  acetaldehyde   ethanol, EC 1.1.1.71
   Acetaldehyde + H+ + NADH → Ethanol + NAD+  (cytosol)
   Genes: NZ_AP025240_1_3493

11. Pyruvate flavodoxin oxidoreductase, EC 1.2.7.-, 1.2.7.1
   CoA + H+ + Pyruvate + Flavodoxin (oxidized) - obsolete → Acetyl-CoA + CO2 + Flavodoxin (reduced) - obsolete  (cytosol)
   Genes: NZ_AP025240_1_1559 or NZ_AP025240_1_3289

12. Pyruvate synthase
   CoA + 2 Flavodoxin semi oxidized + Pyruvate → Acetyl-CoA + CO2 + 2 Flavodoxin reduced + H+  (cytosol)
   Genes: NZ_AP025240_1_3289

13. Sodium transport out via ABC system, EC 3.6.3.15, 3.6.3.7
   ATP [cytosol] + H2O [cytosol] + Sodium [cytosol] → ADP [cytosol] + H+ [cytosol] + Phosphate [cytosol] + Sodium [extracellular space]
   Genes: NZ_AP025240_1_3613

14. Oxaloacetate decarboxylase, EC 4.1.1.3
   H+ + Oxaloacetate → CO2 + Pyruvate  (cytosol)
   Genes: NZ_AP025240_1_2480 or NZ_AP025240_1_2481